ethanolamine utilization in an organism or community that the file does not name
Subsystem of GCA_009680455.1 (dienerlab/2026_strain_course), a genome-scale metabolic model of an organism or community that the file does not name. It holds 23 reactions and 6 genes.

reaction | equation | compartment | EC | gene rule | PMID
ATP:acetate phosphotransferase | ATP + Acetate <=> ADP + Acetylphosphate | cytosol | 2.7.2.1 | WKRD01000005_1_206 | -
acetyl-CoA:phosphate acetyltransferase | Phosphate + Acetyl-CoA <=> CoA + Acetylphosphate | cytosol | 2.3.1.8 | WKRD01000005_1_207 | -
Ethanol:NAD+ oxidoreductase | NAD + Ethanol <=> H+ + NADH + Acetaldehyde | cytosol | 1.1.1.1 | WKRD01000002_1_371 or WKRD01000004_1_43 or WKRD01000014_1_19 | -
acetaldehyde:NAD+ oxidoreductase (CoA-acetylating) | NAD + CoA + Acetaldehyde <=> H+ + NADH + Acetyl-CoA | cytosol | 1.2.1.10 | WKRD01000002_1_371 | -
Glycerol:NAD+ oxidoreductase | NAD + Glycerol <=> H+ + NADH + D-Glyceraldehyde | cytosol | 1.1.1.1 | WKRD01000002_1_371 or WKRD01000004_1_164 or WKRD01000004_1_43 or WKRD01000014_1_19 | -
butanal:NAD+ oxidoreductase (CoA-acylating) | NAD + CoA + Butanal <=> H+ + NADH + Butyryl-CoA | cytosol | 1.2.1.10 | WKRD01000002_1_371 | -
ATP:propanoate phosphotransferase | ATP + Propionate <=> ADP + Propionyl phosphate | cytosol | 2.7.2.15, 2.7.2.1 | WKRD01000005_1_206 | -
Retinol:NAD+ oxidoreductase | NAD + Retinol <=> H+ + NADH + Retinal | cytosol | 1.1.1.1 | WKRD01000002_1_371 or WKRD01000004_1_43 or WKRD01000014_1_19 | -
(R)-Mevalonate:NAD+ oxidoreductase | NADH + Mevaldate => NAD + Mevalonic acid | cytosol | 1.1.1.1 | WKRD01000002_1_371 or WKRD01000004_1_43 or WKRD01000014_1_19 | -
Propane-1,3-diol:NAD+ 1-oxidoreductase | H+ + NADH + Propanal <=> NAD + Optal | cytosol | 1.1.1.1 | WKRD01000002_1_371 or WKRD01000004_1_43 or WKRD01000014_1_19 | -
Phenylethylalcohol:NAD+ oxidoreductase | NAD + 2-phenylethanol <=> H+ + NADH + alpha-Tolualdehyde | cytosol | 1.1.1.1 | WKRD01000002_1_371 or WKRD01000004_1_43 or WKRD01000014_1_19 | -
4-Hydroxyphenylethanol:NAD+ oxidoreductase | NAD + Tyrosol <=> H+ + NADH + 4-Hydroxyphenylacetaldehyde | cytosol | 1.1.1.1 | WKRD01000002_1_371 or WKRD01000004_1_43 or WKRD01000014_1_19 | -
rxn03282 | NAD + 5beta-Cholestane-3alpha,7alpha,26-triol <=> H+ + NADH + 3alpha,7alpha-Dihydroxy-5beta-cholestan-26-al | cytosol | 1.1.1.1 | WKRD01000002_1_371 or WKRD01000004_1_43 or WKRD01000014_1_19 | -
3,4-Dihydroxyphenylethyleneglycol:NAD+ oxidoreductase | NAD + 3,4-Dihydroxyphenylethyleneglycol <=> H+ + NADH + 3,4-Dihydroxymandelaldehyde | cytosol | 1.1.1.1 | WKRD01000002_1_371 or WKRD01000004_1_43 or WKRD01000014_1_19 | -
3-Methylbutanol:NAD(P) oxidoreductase | NAD + Isoamyl alcohol <=> H+ + NADH + 3-Methylbutanal | cytosol | 1.1.1.1 | WKRD01000002_1_371 or WKRD01000004_1_43 or WKRD01000014_1_19 | -
1-hydroxymethylnaphthalene:NAD+ oxidoreductase | NAD + 1-Naphthalenemethanol <=> H+ + NADH + 1-Naphthaldehyde | cytosol | 1.1.1.1 | WKRD01000002_1_371 or WKRD01000004_1_43 or WKRD01000014_1_19 | -
(2-naphthyl)methanol:NAD+ oxidoreductase | NAD + (2-Naphthyl)methanol <=> H+ + NADH + 2-Naphthaldehyde | cytosol | 1.1.1.1 | WKRD01000002_1_371 or WKRD01000004_1_43 or WKRD01000014_1_19 | -
Trichloroethanol:NAD+ oxidoreductase | H+ + NADH + Chloral hydrate => H2O + NAD + Trichloroethanol | cytosol | 1.1.1.1 | WKRD01000002_1_371 or WKRD01000004_1_43 or WKRD01000014_1_19 | -
alcophosphamide:NAD+ oxidoreductase | H+ + NADH + Aldophosphamide <=> NAD + Alcophosphamide | cytosol | 1.1.1.1 | WKRD01000002_1_371 or WKRD01000004_1_43 or WKRD01000014_1_19 | -
2-phenyl-1,3-propanediol monocarbamate:NAD+ oxidoreductase | NAD + 2-Phenyl-1,3-propanediol monocarbamate <=> H+ + NADH + 3-Carbamoyl-2-phenylpropionaldehyde | cytosol | 1.1.1.1 | WKRD01000002_1_371 or WKRD01000004_1_43 or WKRD01000014_1_19 | -
4-hydroxy-5-phenyltetrahydro-1,3-oxazin-2-one:NAD+ oxidoreductase | NAD + 4-Hydroxy-5-phenyltetrahydro-1,3-oxazin-2-one <=> H+ + NADH + 5-Phenyl-1,3-oxazinane-2,4-dione | cytosol | 1.1.1.1 | WKRD01000002_1_371 or WKRD01000004_1_43 or WKRD01000014_1_19 | -
trans-3-Chloro-2-propene-1-ol:NAD+ oxidoreductase | NAD + trans-3-Chloro-2-propene-1-ol <=> H+ + NADH + 3-Chloroallyl aldehyde | cytosol | 1.1.1.1 | WKRD01000002_1_371 or WKRD01000004_1_43 or WKRD01000014_1_19 | -
cis-3-Chloro-2-propene-1-ol:NAD+ oxidoreductase | NAD + cis-3-Chloro-2-propene-1-ol <=> H+ + NADH + cis-3-Chloroallyl aldehyde | cytosol | 1.1.1.1 | WKRD01000002_1_371 or WKRD01000004_1_43 or WKRD01000014_1_19 | -